# Metabolic pathways - Pseudomonas trivialis (part 8 of 10)
KEGG pathway ptv01100
Organism: Pseudomonas trivialis (Prokaryotes > Bacteria > other Gammaproteobacteria > Pseudomonas)
Projected from a reference pathway through KEGG orthologs, so not all of it need apply to this organism.

Further reactions:
  Tetrahydrofolate <=> 10-Formyltetrahydrofolate. L-Methionyl-tRNA + 10-Formyltetrahydrofolate <=> Tetrahydrofolate + N-Formylmethionyl-tRNA (R03940, EC 2.1.2.9). Catalysed by methionyl-tRNA formyltransferase: fmt (AA957_14350).
  Tetrahydrofolate <=> 5,10-Methenyltetrahydrofolate. 5'-Phosphoribosylglycinamide + 5,10-Methenyltetrahydrofolate + H2O <=> 5'-Phosphoribosyl-N-formylglycinamide + Tetrahydrofolate (R04326, EC 2.1.2.2). Catalysed by phosphoribosylglycinamide formyltransferase 1: AA957_22330.
  Folate <=> Tetrahydrofolate. Tetrahydrofolate + 2 NADP+ <=> Folate + 2 NADPH + 2 H+ (R00940, EC 1.5.1.3). Catalysed by dihydrofolate reductase: AA957_16065.
  Dihydrofolate <=> Folate. Dihydrofolate + NADP+ <=> Folate + NADPH + H+ (R02236, EC 1.5.1.3). Catalysed by dihydrofolate reductase: AA957_16065.
  L-Methionine <=> Methanethiol. O-Acetyl-L-homoserine + Methanethiol <=> L-Methionine + Acetate (R00651, EC 2.5.1.49). Catalysed by O-acetylhomoserine (thiol)-lyase: AA957_11800.
  Thiosulfate <=> Sulfite. Thiosulfate + Cyanide ion <=> Sulfite + Thiocyanate (R01931, EC 2.8.1.1). Catalysed by thiosulfate/3-mercaptopyruvate sulfurtransferase: AA957_11540, AA957_16135; thiosulfate sulfurtransferase: AA957_17115.
  P1,P4-Bis(5'-adenosyl)tetraphosphate <=> ADP. P1,P4-Bis(5'-adenosyl)tetraphosphate + H2O <=> 2 ADP (R00125, EC 3.6.1.41). Catalysed by bis(5'-nucleosyl)-tetraphosphatase (symmetrical): AA957_17120.
  AMP <=> Adenine. AMP + H2O <=> Adenine + D-Ribose 5-phosphate (R00182, EC 3.2.2.4). Catalysed by AMP nucleosidase: AA957_18135; pyrimidine/purine-5'-nucleotide nucleosidase: AA957_06085.
  Adenosine <=> Adenine. Adenosine + Orthophosphate <=> Adenine + alpha-D-Ribose 1-phosphate (R01561, EC 2.4.2.1). Catalysed by purine-nucleoside/S-methyl-5'-thioadenosine phosphorylase / adenosine deaminase: AA957_10110, AA957_10505; purine/pyrimidine-nucleoside phosphorylase: AA957_22825.
  AMP <=> Adenine. AMP + Diphosphate <=> Adenine + 5-Phospho-alpha-D-ribose 1-diphosphate (R00190, EC 2.4.2.7). Catalysed by adenine phosphoribosyltransferase: AA957_21980.
  ATP <=> AMP. ATP + H2O <=> AMP + Diphosphate (R00087, EC 3.6.1.9). Catalysed by nucleoside triphosphate diphosphatase: AA957_22310.
  ATP <=> 3',5'-Cyclic AMP. ATP <=> 3',5'-Cyclic AMP + Diphosphate (R00089, EC 4.6.1.1). Catalysed by adenylate cyclase, class 1: AA957_15415.
  3',5'-Cyclic AMP <=> AMP. 3',5'-Cyclic AMP + H2O <=> AMP (R00191, EC 3.1.4.53). Catalysed by 3',5'-cyclic-AMP phosphodiesterase: AA957_11585, AA957_26370.
  dATP <=> dADP. dATP + Pyruvate <=> dADP + Phosphoenolpyruvate (R01138, EC 2.7.1.40). Catalysed by pyruvate kinase: AA957_05230, AA957_20115.
  dADP <=> dAMP. ATP + dAMP <=> ADP + dADP (R01547, EC 2.7.4.3). Catalysed by adenylate kinase: AA957_07905.
  dAMP <=> Deoxyadenosine. dAMP + H2O <=> Deoxyadenosine + Orthophosphate (R02088, EC 3.1.3.5, 3.1.3.89). Catalysed by 5'-nucleotidase: AA957_05580; 5'/3'-nucleotidase: AA957_07615; 5'-nucleotidase: AA957_28340.
  ATP <=> dATP. ATP + Formate <=> dATP + CO2 + H2O (R11634, EC 1.1.98.6). Catalysed by ribonucleoside-triphosphate reductase (formate): AA957_27025.
  Dimethyl sulfone <=> Methanesulfonic acid. Dimethyl sulfone + 2 Reduced FMN + 2 Oxygen <=> Methanesulfonic acid + Formaldehyde + 2 FMN + 2 H2O (R10203, EC 1.14.14.35). Catalysed by dimethylsulfone monooxygenase: AA957_01615.
  Methanesulfonic acid <=> Sulfite. Methanesulfonic acid + Reduced FMN + Oxygen <=> FMN + Sulfite + H2O + Formaldehyde (R10206, EC 1.14.14.34, 1.14.14.5). Catalysed by FMN reductase: AA957_04615, AA957_15795; alkanesulfonate monooxygenase: AA957_04620, AA957_15805, AA957_26825.
  L-Methionine <=> Methanethiol. L-Methionine + H2O <=> Methanethiol + Ammonia + 2-Oxobutanoate (R00654, EC 4.4.1.11). Catalysed by methionine-gamma-lyase: AA957_02375.
  L-Methionine <=> L-Methionine S-oxide. L-Methionine + Thioredoxin disulfide + H2O <=> L-Methionine S-oxide + Thioredoxin (R02025, EC 1.8.4.14). Catalysed by L-methionine (R)-S-oxide reductase: AA957_05440.
  Cob(I)yrinate a,c diamide <=> Adenosyl cobyrinate a,c diamide. Cob(I)yrinate a,c diamide + ATP <=> Adenosyl cobyrinate a,c diamide + Triphosphate (R05220, EC 2.5.1.17). Catalysed by cob(I)alamin adenosyltransferase: AA957_20205; cob(I)alamin adenosyltransferase: AA957_22370.
  1-(5'-Phosphoribosyl)-5-amino-4-imidazolecarboxamide <=> 5-Amino-4-imidazolecarboxyamide. 1-(5'-Phosphoribosyl)-5-amino-4-imidazolecarboxamide + Diphosphate <=> 5-Amino-4-imidazolecarboxyamide + 5-Phospho-alpha-D-ribose 1-diphosphate (R04378, EC 2.4.2.7). Catalysed by adenine phosphoribosyltransferase: AA957_21980.
  Hypoxanthine <=> Adenine. Adenine + H2O <=> Hypoxanthine + Ammonia (R01244, EC 3.5.4.2). Catalysed by adenine deaminase: AA957_10745.
  IMP <=> Hypoxanthine. IMP + Diphosphate <=> Hypoxanthine + 5-Phospho-alpha-D-ribose 1-diphosphate (R01132, EC 2.4.2.8). Catalysed by hypoxanthine phosphoribosyltransferase: AA957_09480.
  Dimethylallyl diphosphate <=> tRNA containing 6-isopentenyladenosine. Dimethylallyl diphosphate + tRNA adenine <=> Diphosphate + tRNA containing 6-isopentenyladenosine (R01122, EC 2.5.1.75). Catalysed by tRNA dimethylallyltransferase: miaA (AA957_11480).
  3-Methyl-2-oxobutanoic acid <=> L-Valine. L-Valine + Pyruvate <=> 3-Methyl-2-oxobutanoic acid + L-Alanine (R01215, EC 2.6.1.66). Catalysed by alanine-synthesizing transaminase: AA957_05470.
  3-Methyl-2-oxobutanoic acid <=> L-Valine. L-Valine + H2O + NAD+ <=> 3-Methyl-2-oxobutanoic acid + Ammonia + NADH + H+ (R01434, EC 1.4.1.9). Catalysed by leucine dehydrogenase: AA957_08840.
  3-Methyl-2-oxobutanoic acid <=> [Dihydrolipoyllysine-residue (2-methylpropanoyl)transferase] S-(2-methylpropanoyl)dihydrolipoyllysine. 3-Methyl-2-oxobutanoic acid + Enzyme N6-(lipoyl)lysine <=> [Dihydrolipoyllysine-residue (2-methylpropanoyl)transferase] S-(2-methylpropanoyl)dihydrolipoyllysine + CO2 (R01701, EC 1.2.4.4). Catalysed by 2-oxoisovalerate dehydrogenase E1 component subunit alpha: AA957_03960; 2-oxoisovalerate dehydrogenase E1 component subunit beta: AA957_03965.
  2-Oxobutanoate <=> 2-(alpha-Hydroxypropyl)thiamine diphosphate. 2-Oxobutanoate + Thiamin diphosphate <=> 2-(alpha-Hydroxypropyl)thiamine diphosphate + CO2 (R10996, EC 1.2.4.4). Catalysed by 2-oxoisovalerate dehydrogenase E1 component subunit alpha: AA957_03960; 2-oxoisovalerate dehydrogenase E1 component subunit beta: AA957_03965.
  2-(alpha-Hydroxypropyl)thiamine diphosphate <=> Enzyme N6-(S-propyldihydrolipoyl)lysine. 2-(alpha-Hydroxypropyl)thiamine diphosphate + Enzyme N6-(lipoyl)lysine <=> Enzyme N6-(S-propyldihydrolipoyl)lysine + Thiamin diphosphate (R10997, EC 1.2.4.4). Catalysed by 2-oxoisovalerate dehydrogenase E1 component subunit alpha: AA957_03960; 2-oxoisovalerate dehydrogenase E1 component subunit beta: AA957_03965.
  (S)-3-Methyl-2-oxopentanoic acid <=> L-Isoleucine. L-Isoleucine + NAD+ + H2O <=> (S)-3-Methyl-2-oxopentanoic acid + Ammonia + NADH + H+ (R02196, EC 1.4.1.9). Catalysed by leucine dehydrogenase: AA957_08840.
  (S)-3-Methyl-2-oxopentanoic acid <=> [Dihydrolipoyllysine-residue (2-methylpropanoyl)transferase] S-(2-methylbutanoyl)dihydrolipoyllysine. (S)-3-Methyl-2-oxopentanoic acid + Enzyme N6-(lipoyl)lysine <=> [Dihydrolipoyllysine-residue (2-methylpropanoyl)transferase] S-(2-methylbutanoyl)dihydrolipoyllysine + CO2 (R04225, EC 1.2.4.4). Catalysed by 2-oxoisovalerate dehydrogenase E1 component subunit alpha: AA957_03960; 2-oxoisovalerate dehydrogenase E1 component subunit beta: AA957_03965.
  (S)-2-Methylbutanoyl-CoA <=> [Dihydrolipoyllysine-residue (2-methylpropanoyl)transferase] S-(2-methylbutanoyl)dihydrolipoyllysine. (S)-2-Methylbutanoyl-CoA + Enzyme N6-(dihydrolipoyl)lysine <=> CoA + [Dihydrolipoyllysine-residue (2-methylpropanoyl)transferase] S-(2-methylbutanoyl)dihydrolipoyllysine (R03174, EC 2.3.1.168). Catalysed by 2-oxoisovalerate dehydrogenase E2 component (dihydrolipoyl transacylase): AA957_03970.
  alpha-D-Glucose <=> D-Fructose (R00878, EC 5.3.1.5). Catalysed by xylose isomerase: AA957_03090.
  D-Fructose <=> D-Fructose 6-phosphate. ATP + D-Fructose <=> ADP + D-Fructose 6-phosphate (R00760, EC 2.7.1.4). Catalysed by fructokinase: AA957_01560.
  D-Fructose 1-phosphate <=> Glycerone phosphate. D-Fructose 1-phosphate <=> Glycerone phosphate + D-Glyceraldehyde (R02568, EC 4.1.2.13). Catalysed by fructose-bisphosphate aldolase, class II: AA957_16540.
  D-Fructose 1-phosphate <=> D-Fructose 1,6-bisphosphate. ATP + D-Fructose 1-phosphate <=> ADP + D-Fructose 1,6-bisphosphate (R13203, EC 2.7.1.56). Catalysed by 1-phosphofructokinase: AA957_09960.
  D-Fructose <=> D-Fructose 1-phosphate. Protein N(pi)-phospho-L-histidine + D-Fructose <=> Protein histidine + D-Fructose 1-phosphate (R03232, EC 2.7.1.202). Catalysed by fructose PTS system EIIBC or EIIC component: AA957_09955.
  alpha-D-Glucose <=> beta-D-Glucose (R01602, EC 5.1.3.3). Catalysed by aldose 1-epimerase: AA957_02955, AA957_03585, AA957_04100.
  beta-D-Glucose <=> beta-D-Glucose 6-phosphate. ATP + beta-D-Glucose <=> ADP + beta-D-Glucose 6-phosphate (R01600, EC 2.7.1.2). Catalysed by glucokinase: AA957_20050.
  CTP <=> CMP. CTP + H2O <=> CMP + Diphosphate (R00515, EC 3.6.1.9, 3.6.1.-). Catalysed by nucleoside triphosphate diphosphatase: AA957_22310; nucleoside triphosphate pyrophosphatase: AA957_09650.
  CMP <=> Cytosine. CMP + H2O <=> Cytosine + D-Ribose 5-phosphate (R00510, EC 3.2.2.10). Catalysed by pyrimidine/purine-5'-nucleotide nucleosidase: AA957_06085.
  CMP <=> Cytidine. CMP + H2O <=> Cytidine + Orthophosphate (R00511, EC 3.1.3.5). Catalysed by 5'-nucleotidase: AA957_05580; 5'/3'-nucleotidase: AA957_07615.
  Uracil <=> Cytosine. Cytosine + H2O <=> Uracil + Ammonia (R00974, EC 3.5.4.1). Catalysed by cytosine/creatinine deaminase: AA957_04305.
  Cytidine <=> Cytosine. Cytidine + Orthophosphate <=> Cytosine + alpha-D-Ribose 1-phosphate (R02296, EC 2.4.2.2). Catalysed by purine/pyrimidine-nucleoside phosphorylase: AA957_22825.
  CDP <=> CMP. ATP + CMP <=> ADP + CDP (R00512, EC 2.7.4.25). Catalysed by CMP/dCMP kinase: AA957_05935.
  dCTP <=> dUTP. dCTP + H2O <=> dUTP + Ammonia (R02325, EC 3.5.4.13). Catalysed by dCTP deaminase: dcd (AA957_07590).
  dUDP <=> dUMP. ATP + dUMP <=> ADP + dUDP (R02098, EC 2.7.4.9). Catalysed by dTMP kinase: AA957_21355.
  dUTP <=> UTP. UTP + Formate <=> dUTP + CO2 + H2O (R11635, EC 1.1.98.6). Catalysed by ribonucleoside-triphosphate reductase (formate): AA957_27025.
  CTP <=> dCTP. CTP + Formate <=> dCTP + CO2 + H2O (R11636, EC 1.1.98.6). Catalysed by ribonucleoside-triphosphate reductase (formate): AA957_27025.
  L-Serine <=> D-Serine (R00589, EC 5.1.1.10). Catalysed by amino-acid racemase: AA957_29160; amino-acid racemase: AA957_16550.
  D-Serine <=> Pyruvate. D-Serine <=> Pyruvate + Ammonia (R00221, EC 4.3.1.18). Catalysed by D-serine dehydratase: AA957_27250.
  L-Serine <=> Dehydroalanine. L-Serine <=> Dehydroalanine + H2O (R00590, EC 4.3.1.17). Catalysed by L-serine dehydratase: AA957_08815, AA957_16655, AA957_20365.
  L-Serine <=> L-Cysteine. L-Serine + Hydrogen sulfide <=> L-Cysteine + H2O (R00891, EC 4.2.1.22). Catalysed by cystathionine beta-synthase: AA957_00625, AA957_28080.
  L-Serine <=> 5,10-Methylenetetrahydromethanopterin. L-Serine + 5,6,7,8-Tetrahydromethanopterin <=> 5,10-Methylenetetrahydromethanopterin + Glycine + H2O (R09099, EC 2.1.2.1). Catalysed by glycine hydroxymethyltransferase: glyA.
  D-Glycerate <=> 2-Hydroxy-3-oxopropanoate. D-Glycerate + NAD+ <=> 2-Hydroxy-3-oxopropanoate + NADH + H+ (R01745, EC 1.1.1.60). Catalysed by 2-hydroxy-3-oxopropionate reductase: AA957_05220.
  D-Glycerate <=> 2-Hydroxy-3-oxopropanoate. D-Glycerate + NADP+ <=> 2-Hydroxy-3-oxopropanoate + NADPH + H+ (R01747, EC 1.1.1.60). Catalysed by 2-hydroxy-3-oxopropionate reductase: AA957_05220.
  N-Acetyl-D-glucosamine <=> N-Acetyl-alpha-D-glucosamine 1-phosphate. N-Acetyl-D-glucosamine + ATP <=> N-Acetyl-alpha-D-glucosamine 1-phosphate + ADP (R08968, EC 2.7.1.162, 2.7.1.-). Catalysed by N-acetylmuramate 1-kinase: AA957_17150.
  Chitobiose <=> N-Acetyl-D-glucosamine. Chitobiose + H2O <=> 2 N-Acetyl-D-glucosamine (R00022, EC 3.2.1.52). Catalysed by beta-N-acetylhexosaminidase: AA957_06300.
  Uroporphyrinogen I <=> Coproporphyrinogen I. Uroporphyrinogen I <=> Coproporphyrinogen I + 4 CO2 (R04972, EC 4.1.1.37). Catalysed by uroporphyrinogen decarboxylase: hemE.
  Protoporphyrin <=> Magnesium protoporphyrin. ATP + Protoporphyrin + Magnesium cation + H2O <=> ADP + Orthophosphate + Magnesium protoporphyrin + 2 H+ (R03877, EC 6.6.1.1). Catalysed by magnesium chelatase subunit I: AA957_01895.
  Heme <=> Heme O. Heme + H2O + trans,trans-Farnesyl diphosphate <=> Heme O + Diphosphate (R07411, EC 2.5.1.141). Catalysed by heme o synthase: AA957_14105, AA957_19320.
  Heme O <=> Heme A. Heme O + H2O + 2 Acceptor <=> Heme A + 2 Reduced acceptor (R07412, EC 1.17.99.9). Catalysed by heme a synthase: AA957_14110.
  Hydroxyproline <=> L-1-Pyrroline-3-hydroxy-5-carboxylate. Hydroxyproline + NAD+ <=> L-1-Pyrroline-3-hydroxy-5-carboxylate + NADH + H+ (R03291, EC 1.5.1.2). Catalysed by pyrroline-5-carboxylate reductase: AA957_16240, AA957_28150.
  Hydroxyproline <=> L-1-Pyrroline-3-hydroxy-5-carboxylate. Hydroxyproline + NADP+ <=> L-1-Pyrroline-3-hydroxy-5-carboxylate + NADPH + H+ (R03293, EC 1.5.1.2). Catalysed by pyrroline-5-carboxylate reductase: AA957_16240, AA957_28150.
  alpha-D-Ribose 1-phosphate <=> D-Ribose 5-phosphate (R01057, EC 5.4.2.2). Catalysed by phosphoglucomutase: AA957_00370; phosphomannomutase / phosphoglucomutase: AA957_15200.
  UMP <=> UTP. UTP + H2O <=> UMP + Diphosphate (R00662, EC 3.6.1.9, 3.6.1.-). Catalysed by nucleoside triphosphate diphosphatase: AA957_22310; nucleoside triphosphate pyrophosphatase: AA957_09650; UTP pyrophosphatase: AA957_16565.
  UMP <=> Uridine. UMP + H2O <=> Uridine + Orthophosphate (R00963, EC 3.1.3.5). Catalysed by 5'-nucleotidase: AA957_05580; 5'/3'-nucleotidase: AA957_07615.
  UMP <=> Uracil. UMP + Diphosphate <=> Uracil + 5-Phospho-alpha-D-ribose 1-diphosphate (R00966, EC 2.4.2.9). Catalysed by uracil phosphoribosyltransferase: upp (AA957_09485); pyrimidine operon attenuation protein / uracil phosphoribosyltransferase: AA957_16275.
  UMP <=> Uracil. UMP + H2O <=> Uracil + D-Ribose 5-phosphate (R12955, EC 3.2.2.10). Catalysed by pyrimidine/purine-5'-nucleotide nucleosidase: AA957_06085.
  Riboflavin <=> FMN. FMN + H2O <=> Riboflavin + Orthophosphate (R00548, EC 3.1.3.102). Catalysed by FMN hydrolase / 5-amino-6-(5-phospho-D-ribitylamino)uracil phosphatase: AA957_15375.
  Thiamin diphosphate <=> Thiamin monophosphate. Thiamin diphosphate + H2O <=> Thiamin monophosphate + Orthophosphate (R00615, EC 3.6.1.-). Catalysed by ribosome biogenesis GTPase / thiamine phosphate phosphatase: AA957_11520.
  Thiamin diphosphate <=> Thiamin triphosphate. Thiamin diphosphate + ADP <=> Thiamin triphosphate + AMP (R11319, EC 2.7.4.3). Catalysed by adenylate kinase: AA957_07905.
  Inositol 1-phosphate <=> myo-Inositol. Inositol 1-phosphate + H2O <=> myo-Inositol + Orthophosphate (R01185, EC 3.1.3.25). Catalysed by myo-inositol-1(or 4)-monophosphatase: AA957_19525.
  myo-Inositol <=> 2,4,6/3,5-Pentahydroxycyclohexanone. myo-Inositol + NAD+ <=> 2,4,6/3,5-Pentahydroxycyclohexanone + NADH + H+ (R01183, EC 1.1.1.18). Catalysed by myo-inositol 2-dehydrogenase / D-chiro-inositol 1-dehydrogenase: AA957_02240, AA957_02910.
  2,4,6/3,5-Pentahydroxycyclohexanone <=> 3D-3,5/4-Trihydroxycyclohexane-1,2-dione. 2,4,6/3,5-Pentahydroxycyclohexanone <=> 3D-3,5/4-Trihydroxycyclohexane-1,2-dione + H2O (R02782, EC 4.2.1.44). Catalysed by inosose dehydratase: AA957_02260.
  3D-3,5/4-Trihydroxycyclohexane-1,2-dione <=> 5-Deoxy-D-glucuronate. 3D-3,5/4-Trihydroxycyclohexane-1,2-dione + H2O <=> 5-Deoxy-D-glucuronate (R08603, EC 3.7.1.22). Catalysed by 3D-(3,5/4)-trihydroxycyclohexane-1,2-dione acylhydrolase (decyclizing): AA957_02245.
  5-Deoxy-D-glucuronate <=> 2-Deoxy-5-keto-D-gluconic acid (R08503, EC 5.3.1.30). Catalysed by 5-deoxy-glucuronate isomerase: AA957_02255.
  Menaquinone <=> Menaquinol. Menaquinone + H+ + NADH <=> Menaquinol + NAD+ (R02964, EC 1.6.5.2). Catalysed by NAD(P)H dehydrogenase (quinone): AA957_00460, AA957_01390, AA957_03670, AA957_17800; NAD(P)H dehydrogenase (quinone): AA957_25925; NAD(P)H dehydrogenase (quinone): AA957_03570.
  4-Hydroxybenzoate <=> 4-Hydroxybenzaldehyde. 4-Hydroxybenzaldehyde + NAD+ + H2O <=> 4-Hydroxybenzoate + NADH + H+ (R01293, EC 1.2.1.28). Catalysed by benzaldehyde dehydrogenase (NAD): AA957_00760.
  4-Hydroxybenzoate <=> 3,4-Dihydroxybenzoate. 4-Hydroxybenzoate + Oxygen + NADPH + H+ <=> 3,4-Dihydroxybenzoate + NADP+ + H2O (R01298, EC 1.14.13.2). Catalysed by p-hydroxybenzoate 3-monooxygenase: AA957_06570.
  2-Polyprenyl-6-methoxyphenol <=> 2-Polyprenyl-6-methoxy-1,4-benzoquinone. 2-Polyprenyl-6-methoxyphenol + Oxygen <=> 2-Polyprenyl-6-methoxy-1,4-benzoquinone + H2O (R08773, EC 1.14.13.-). Catalysed by 2-octaprenyl-6-methoxyphenol hydroxylase: AA957_15700.
  2-Polyprenyl-6-methoxy-1,4-benzoquinone <=> 2-Polyprenyl-3-methyl-6-methoxy-1,4-benzoquinone. 2-Polyprenyl-6-methoxy-1,4-benzoquinone + S-Adenosyl-L-methionine <=> 2-Polyprenyl-3-methyl-6-methoxy-1,4-benzoquinone + S-Adenosyl-L-homocysteine (R08774). Catalysed by demethylmenaquinone methyltransferase / 2-methoxy-6-polyprenyl-1,4-benzoquinol methylase: ubiE.
  2-Polyprenyl-3-methyl-6-methoxy-1,4-benzoquinone <=> 2-Polyprenyl-3-methyl-5-hydroxy-6-methoxy-1,4-benzoquinone. 2-Polyprenyl-3-methyl-6-methoxy-1,4-benzoquinone + Reduced acceptor + Oxygen <=> 2-Polyprenyl-3-methyl-5-hydroxy-6-methoxy-1,4-benzoquinone + Acceptor + H2O (R08775, EC 1.14.13.-). Catalysed by 3-demethoxyubiquinol 3-hydroxylase: AA957_17250.
  Links Ubiquinol and Ubiquinone. 2 Ubiquinol + Oxygen + 4 H+ <=> 2 Ubiquinone + 2 H2O + 4 H+ (R11325, EC 7.1.1.7). Catalysed by cytochrome bd ubiquinol oxidase subunit I: AA957_18385; cytochrome bd ubiquinol oxidase subunit II: AA957_18390.
  Links Ubiquinol and Ubiquinone. 2 Ubiquinol + Oxygen + 8 H+ <=> 2 Ubiquinone + 2 H2O + 8 H+ (R11335, EC 7.1.1.3). Catalysed by cytochrome o ubiquinol oxidase subunit II: AA957_19300; cytochrome o ubiquinol oxidase subunit I: AA957_19305.
  Carboxynorspermidine <=> Norspermidine. Carboxynorspermidine <=> Norspermidine + CO2 (R09082, EC 4.1.1.96). Catalysed by carboxynorspermidine decarboxylase: AA957_26340.
  meso-2,6-Diaminoheptanedioate <=> UDP-N-acetylmuramoyl-L-alanyl-gamma-D-glutamyl-meso-2,6-diaminopimelate. ATP + UDP-N-acetylmuramoyl-L-alanyl-D-glutamate + meso-2,6-Diaminoheptanedioate <=> ADP + Orthophosphate + UDP-N-acetylmuramoyl-L-alanyl-gamma-D-glutamyl-meso-2,6-diaminopimelate (R02788, EC 6.3.2.13). Catalysed by UDP-N-acetylmuramoyl-L-alanyl-D-glutamate--2,6-diaminopimelate ligase: AA957_09290.
  UDP-N-acetylmuramoyl-L-alanyl-gamma-D-glutamyl-meso-2,6-diaminopimelate <=> UDP-N-acetylmuramoyl-L-alanyl-D-glutamyl-6-carboxy-L-lysyl-D-alanyl-D-alanine. ATP + UDP-N-acetylmuramoyl-L-alanyl-gamma-D-glutamyl-meso-2,6-diaminopimelate + D-Alanyl-D-alanine <=> ADP + Orthophosphate + UDP-N-acetylmuramoyl-L-alanyl-D-glutamyl-6-carboxy-L-lysyl-D-alanyl-D-alanine (R04617, EC 6.3.2.10). Catalysed by UDP-N-acetylmuramoyl-tripeptide--D-alanyl-D-alanine ligase: AA957_09285.
  UDP-N-acetylmuramoyl-L-alanyl-D-glutamyl-6-carboxy-L-lysyl-D-alanyl-D-alanine <=> Undecaprenyl-diphospho-N-acetylmuramoyl-L-alanyl-D-glutamyl-meso-2,6-diaminopimeloyl-D-alanyl-D-alanine. UDP-N-acetylmuramoyl-L-alanyl-D-glutamyl-6-carboxy-L-lysyl-D-alanyl-D-alanine + di-trans,poly-cis-Undecaprenyl phosphate <=> UMP + Undecaprenyl-diphospho-N-acetylmuramoyl-L-alanyl-D-glutamyl-meso-2,6-diaminopimeloyl-D-alanyl-D-alanine (R05630, EC 2.7.8.13). Catalysed by phospho-N-acetylmuramoyl-pentapeptide-transferase: AA957_09280.
  Undecaprenyl-diphospho-N-acetylmuramoyl-L-alanyl-D-glutamyl-meso-2,6-diaminopimeloyl-D-alanyl-D-alanine <=> Undecaprenyl-diphospho-N-acetylmuramoyl-(N-acetylglucosamine)-L-alanyl-D-glutamyl-meso-2,6-diaminopimeloyl-D-alanyl-D-alanine. Undecaprenyl-diphospho-N-acetylmuramoyl-L-alanyl-D-glutamyl-meso-2,6-diaminopimeloyl-D-alanyl-D-alanine + UDP-N-acetyl-alpha-D-glucosamine <=> Undecaprenyl-diphospho-N-acetylmuramoyl-(N-acetylglucosamine)-L-alanyl-D-glutamyl-meso-2,6-diaminopimeloyl-D-alanyl-D-alanine + UDP (R05032, EC 2.4.1.227). Catalysed by UDP-N-acetylglucosamine--N-acetylmuramyl-(pentapeptide) pyrophosphoryl-undecaprenol N-acetylglucosamine transferase: murG (AA957_09265).
  UDP-glucose <=> D-Glucose 1-phosphate. UDP-glucose + H2O <=> UMP + D-Glucose 1-phosphate (R00287, EC 3.6.1.9). Catalysed by nucleoside triphosphate diphosphatase: AA957_22310.
  D-Glucose <=> Sucrose. D-Glucose + Levan <=> Sucrose + Levan (R05140, EC 2.4.1.10). Catalysed by levansucrase: AA957_03125.
  UDP-glucose <=> Cellulose. UDP-glucose + Cellulose <=> UDP + Cellulose (R02889, EC 2.4.1.12). Catalysed by cellulose synthase (UDP-forming): AA957_12585.
  Cellobiose <=> D-Glucose. Cellobiose + H2O <=> 2 D-Glucose (R00306, EC 3.2.1.21). Catalysed by beta-glucosidase: AA957_07125, AA957_24495.
  Cellodextrin <=> Cellobiose. Cellodextrin + (n-2) H2O <=> (n-2) D-Glucose + Cellobiose (R02887, EC 3.2.1.21). Catalysed by beta-glucosidase: AA957_07125, AA957_24495.
  beta-D-Glucoside <=> D-Glucose. beta-D-Glucoside + H2O <=> D-Glucose + ROH (R03527, EC 3.2.1.21). Catalysed by beta-glucosidase: AA957_07125, AA957_24495.
  D-Glucuronolactone <=> D-Glucarate. D-Glucuronolactone + NAD+ + 2 H2O <=> D-Glucarate + NADH + H+ (R02957, EC 1.2.1.3). Catalysed by aldehyde dehydrogenase (NAD+): AA957_24605.
  D-Glucarate <=> 5-Dehydro-4-deoxy-D-glucarate. D-Glucarate <=> 5-Dehydro-4-deoxy-D-glucarate + H2O (R02752, EC 4.2.1.40). Catalysed by glucarate dehydratase: AA957_03200, gudD (AA957_23410).
  5-Dehydro-4-deoxy-D-glucarate <=> 2,5-Dioxopentanoate. 5-Dehydro-4-deoxy-D-glucarate <=> 2,5-Dioxopentanoate + H2O + CO2 (R02279, EC 4.2.1.41). Catalysed by 5-dehydro-4-deoxyglucarate dehydratase: AA957_09720.
  2,5-Dioxopentanoate <=> 2-Oxoglutarate. 2,5-Dioxopentanoate + NAD+ + H2O <=> 2-Oxoglutarate + NADH + H+ (R11768, EC 1.2.1.-). Catalysed by alpha-ketoglutaric semialdehyde dehydrogenase: AA957_09715.
  D-Glucarate <=> 2-Dehydro-3-deoxy-D-glucarate. D-Glucarate <=> 2-Dehydro-3-deoxy-D-glucarate + H2O (R08056, EC 4.2.1.40). Catalysed by glucarate dehydratase: AA957_03200, gudD.
  L-Arabinonate <=> 2-Dehydro-3-deoxy-L-arabinonate. L-Arabinonate <=> 2-Dehydro-3-deoxy-L-arabinonate + H2O (R02522, EC 4.2.1.25). Catalysed by L-arabonate dehydrase: AA957_02995.
  O-Succinyl-L-homoserine <=> L-Homocysteine. O-Succinyl-L-homoserine + Hydrogen sulfide <=> L-Homocysteine + Succinate (R01288, EC 2.5.1.-). Catalysed by O-succinylhomoserine sulfhydrylase: AA957_23740.
  Indole-3-acetaldehyde <=> Indole-3-acetate. Indole-3-acetaldehyde + NAD+ + H2O <=> Indole-3-acetate + NADH + H+ (R02678, EC 1.2.1.3). Catalysed by aldehyde dehydrogenase (NAD+): AA957_24605.
  (Indol-3-yl)acetamide <=> Indole-3-acetate. (Indol-3-yl)acetamide + H2O <=> Indole-3-acetate + Ammonia (R03096, EC 3.5.1.4). Catalysed by amidase: AA957_07145, AA957_20925, AA957_27780.
  3-Indoleacetonitrile <=> Indole-3-acetate. 3-Indoleacetonitrile + 2 H2O <=> Indole-3-acetate + Ammonia (R03093, EC 3.5.5.1). Catalysed by nitrilase: AA957_01730.
  4-Hydroxybenzoyl-CoA <=> 4-Hydroxybenzoate. 4-Hydroxybenzoyl-CoA + H2O <=> 4-Hydroxybenzoate + CoA (R01301, EC 3.1.2.23). Catalysed by 4-hydroxybenzoyl-CoA thioesterase: AA957_20290.
  3,4-Dihydroxyphenylacetaldehyde <=> 3,4-Dihydroxyphenylacetate. 3,4-Dihydroxyphenylacetaldehyde + NAD+ + H2O <=> 3,4-Dihydroxyphenylacetate + NADH + H+ (R03300, EC 1.2.1.39). Catalysed by phenylacetaldehyde dehydrogenase: AA957_24830.
  L-Formylkynurenine <=> Formylanthranilate. L-Formylkynurenine + H2O <=> Formylanthranilate + L-Alanine (R03936, EC 3.7.1.3). Catalysed by kynureninase: AA957_19060.
  Formylanthranilate <=> Anthranilate. Formylanthranilate + H2O <=> Formate + Anthranilate (R00988, EC 3.5.1.9). Catalysed by arylformamidase: AA957_19000.
  Anthranilate <=> L-Kynurenine. L-Kynurenine + H2O <=> Anthranilate + L-Alanine (R00987, EC 3.7.1.3). Catalysed by kynureninase: AA957_19060.
  3-Hydroxyanthranilate <=> Cinnavalininate. 2 3-Hydroxyanthranilate + 4 Oxygen <=> Cinnavalininate + 2 Superoxide + 2 Hydrogen peroxide + 2 H+ (R02670, EC 1.11.1.6). Catalysed by catalase: katE (AA957_14080), AA957_17570, AA957_18415, AA957_25295, AA957_25310.
  Nicotinate D-ribonucleotide <=> Nicotinate. Nicotinate D-ribonucleotide + Diphosphate + ADP + Orthophosphate <=> Nicotinate + 5-Phospho-alpha-D-ribose 1-diphosphate + ATP + H2O + H+ (R01724, EC 6.3.4.21). Catalysed by nicotinate phosphoribosyltransferase: AA957_02475, AA957_11330.
  Nicotinate <=> Nicotinamide. Nicotinamide + H2O <=> Nicotinate + Ammonia (R01268, EC 3.5.1.19). Catalysed by nicotinamidase/pyrazinamidase: AA957_02480.
  Nicotinate D-ribonucleotide <=> Deamino-NAD+. Deamino-NAD+ + H2O <=> AMP + Nicotinate D-ribonucleotide (R03004, EC 3.6.1.22, 3.6.1.9). Catalysed by NAD+ diphosphatase: AA957_01365; nucleoside triphosphate diphosphatase: AA957_22310.
  Nicotinate D-ribonucleotide <=> Nicotinate D-ribonucleoside. Nicotinate D-ribonucleotide + H2O <=> Nicotinate D-ribonucleoside + Orthophosphate (R03346, EC 3.1.3.5). Catalysed by 5'-nucleotidase: AA957_05580; 5'/3'-nucleotidase: AA957_07615.
  NAD+ <=> NADP+. ATP + NAD+ <=> ADP + NADP+ (R00104, EC 2.7.1.23). Catalysed by NAD+ kinase: ppnK (AA957_01880).
  NAD+ <=> NADP+. NADPH + NAD+ <=> NADP+ + NADH (R00112, EC 1.6.1.1). Catalysed by NAD(P) transhydrogenase: AA957_06270.
  NAD+ <=> Nicotinamide. NAD+ + Histone N6-acetyl-L-lysine + H2O <=> Nicotinamide + Histone-L-lysine + O-Acetyl-ADP-ribose + H+ (R10633, EC 2.3.1.286). Catalysed by NAD-dependent protein deacetylase/lipoamidase: AA957_18985.
  NAD+ <=> Nicotinamide. NAD+ + Protein N6-acetyl-L-lysine + H2O <=> Nicotinamide + Protein lysine + O-Acetyl-ADP-ribose + H+ (R10634, EC 2.3.1.286). Catalysed by NAD-dependent protein deacetylase/lipoamidase: AA957_18985.
  NAD+ <=> NADP+. NADPH + NAD+ + H+ <=> NADP+ + NADH + H+ (R13176, EC 7.1.1.1). Catalysed by proton-translocating NAD(P)+ transhydrogenase subunit alpha: AA957_13875, AA957_13880; proton-translocating NAD(P)+ transhydrogenase subunit beta: AA957_13885.
  dGDP <=> dGTP. dGTP + Pyruvate <=> dGDP + Phosphoenolpyruvate (R01858, EC 2.7.1.40). Catalysed by pyruvate kinase: AA957_05230, AA957_20115.
  dGDP <=> dGMP. ATP + dGMP <=> ADP + dGDP (R02090, EC 2.7.4.8). Catalysed by guanylate kinase: AA957_15165.
  dCDP <=> dCMP. ATP + dCMP <=> ADP + dCDP (R01665, EC 2.7.4.25). Catalysed by CMP/dCMP kinase: AA957_05935.
  4-Methyl-2-oxopentanoate <=> L-Leucine. L-Leucine + H2O + NAD+ <=> 4-Methyl-2-oxopentanoate + Ammonia + NADH + H+ (R01088, EC 1.4.1.9). Catalysed by leucine dehydrogenase: AA957_08840.
  Links Enzyme N6-(lipoyl)lysine + 4-Methyl-2-oxopentanoate and [Dihydrolipoyllysine-residue (2-methylpropanoyl)transferase] S-(3-methylbutanoyl)dihydrolipoyllysine. 4-Methyl-2-oxopentanoate + Enzyme N6-(lipoyl)lysine <=> [Dihydrolipoyllysine-residue (2-methylpropanoyl)transferase] S-(3-methylbutanoyl)dihydrolipoyllysine + CO2 (R01702, EC 1.2.4.4). Catalysed by 2-oxoisovalerate dehydrogenase E1 component subunit alpha: AA957_03960; 2-oxoisovalerate dehydrogenase E1 component subunit beta: AA957_03965.
  GDP-mannose <=> GDP-D-mannuronate. GDP-mannose + H2O + 2 NAD+ <=> GDP-D-mannuronate + 2 NADH + 2 H+ (R00880, EC 1.1.1.132). Catalysed by GDP-mannose 6-dehydrogenase: AA957_09045.
  GDP-D-mannuronate <=> (beta-D-Mannuronate)n. GDP-D-mannuronate + (beta-D-Mannuronate)n <=> (beta-D-Mannuronate)n + GDP (R08692, EC 2.4.1.33). Catalysed by mannuronan synthase: AA957_09050; mannuronan synthase: AA957_09055.
  (beta-D-Mannuronate)n <=> (Alginate)n (R08693, EC 5.1.3.37). Catalysed by mannuronan 5-epimerase: AA957_09070.
  (Alginate)n <=> Oligouronide with 4-deoxy-alpha-L-erythro-hex-4-enopyranuronosyl group (R03706, EC 4.2.2.3). Catalysed by poly(beta-D-mannuronate) lyase: algL (AA957_09080).
  L-Alanine <=> D-Alanine (R00401, EC 5.1.1.1). Catalysed by alanine racemase: alr (AA957_15290).
  L-Citrulline <=> L-Arginine. L-Arginine + H2O <=> L-Citrulline + Ammonia (R00552, EC 3.5.3.6). Catalysed by arginine deiminase: AA957_20400.
  4-Guanidinobutanamide <=> 4-Guanidinobutanoate. 4-Guanidinobutanamide + H2O <=> 4-Guanidinobutanoate + Ammonia (R03180, EC 3.5.1.4). Catalysed by amidase: AA957_07145, AA957_20925, AA957_27780.
  4-Guanidinobutanoate <=> 4-Aminobutanoate. 4-Guanidinobutanoate + H2O <=> 4-Aminobutanoate + Urea (R01990, EC 3.5.3.7). Catalysed by guanidinobutyrase: AA957_22280.
  L-Arginine <=> D-Arginine (R00567, EC 5.1.1.10). Catalysed by amino-acid racemase: AA957_29160; amino-acid racemase: AA957_16550.
